Lysine degradation in an organism or community that the file does not name
Subsystem of Vibrionaceae_NWS_MAG_00017__testmultiplegenomes_RAST_fbamodel_SEED_model (TheMEMOLab/SalmonMicrobialGenomeAtlas_SMGA), a genome-scale metabolic model of an organism or community that the file does not name. It holds 4 reactions and 3 genes.
The model file names no subsystems; reactions are grouped by the subsystem or pathway that their identifiers have in BiGG, VMH, KEGG or MetaCyc, so a group may be only a fragment of its pathway.

1. Butanoyl-CoA:(acceptor) 2,3-oxidoreductase (rxn00868_c0), EC 1.3.1.44, 1.3.8.1
   NADH + H+ + Crotonyl-CoA -> NAD + Butyryl-CoA  (cytosol_0)
   Genes: Vibrionaceae_NWS_MAG_00017__testmultiplegenomes.RAST.CDS.3210

2. L lysine carboxy lyase cadaverine forming (rxn00322_c0), EC 4.1.1.18
   L-Lysine + H+ -> CO2 + Cadaverine  (cytosol_0)
   Genes: Vibrionaceae_NWS_MAG_00017__testmultiplegenomes.RAST.CDS.3253

3. 6-Amino-2-oxohexanoate cyclation (rxn02916_c0)
   2-Oxo-6-aminocaproate -> H2O + H+ + delta1-Piperideine-2-carboxylate  (cytosol_0)
   Genes: unknown gene

4. L-Lysine 2,3-aminomutase (rxn00321_c0), EC 5.4.3.2
   L-Lysine <-> L-beta-Lysine  (cytosol_0)
   Genes: Vibrionaceae_NWS_MAG_00017__testmultiplegenomes.RAST.CDS.2749

Genes: Vibrionaceae_NWS_MAG_00017__testmultiplegenomes.RAST.CDS.3210, Vibrionaceae_NWS_MAG_00017__testmultiplegenomes.RAST.CDS.3253, Vibrionaceae_NWS_MAG_00017__testmultiplegenomes.RAST.CDS.2749